Transport, ER membrane to Golgi membrane in Yarrowia lipolytica CLIB122
Subsystem of importModel (LabFisUFV/lista-GEM), a genome-scale metabolic model of Yarrowia lipolytica CLIB122. It holds 5 reactions.

1. diglyceride transport, ER membrane-Golgi membrane
   diglyceride [endoplasmic reticulum membrane] → diglyceride [Golgi membrane]
   Note: Collapsed lipid metabolism

2. phosphatidate transport, ER membrane-Golgi membrane
   phosphatidate [endoplasmic reticulum membrane] ⇌ phosphatidate [Golgi membrane]
   Note: Collapsed lipid metabolism

3. 1-phosphatidyl-1D-myo-inositol transport, ER membrane-Golgi membrane
   1-phosphatidyl-1D-myo-inositol [endoplasmic reticulum membrane] ⇌ 1-phosphatidyl-1D-myo-inositol [Golgi membrane]
   Note: Collapsed lipid metabolism

4. phosphatidyl-L-serine transport, ER membrane-Golgi membrane
   phosphatidyl-L-serine [endoplasmic reticulum membrane] ⇌ phosphatidyl-L-serine [Golgi membrane]
   Note: Collapsed lipid metabolism

5. phosphatidylethanolamine transport, Golgi membrane-ER membrane
   phosphatidylethanolamine [Golgi membrane] ⇌ phosphatidylethanolamine [endoplasmic reticulum membrane]
   Note: Collapsed lipid metabolism